A KEGG organism pathway
Organism: Methylobacterium indicum (Prokaryotes > Bacteria > Alphaproteobacteria > Methylobacterium) (part 2 of 2)
Projected from a reference pathway through KEGG orthologs, so not all of it need apply to this organism.

[Reaction sequence 14 (genes listed for only part of it)]
(7) 3-Ketopimeloyl-[acp] methyl ester => 3-Hydroxypimeloyl-[acp] methyl ester. 3-Ketopimeloyl-[acp] methyl ester + NADPH + H+ <=> 3-Hydroxypimeloyl-[acp] methyl ester + NADP+ (R10120, EC 1.1.1.100). Catalysed by 3-oxoacyl-[acyl-carrier protein] reductase: mvi_00960, mvi_01240, mvi_07690, fabG_2, fabG_3, mvi_46600, mvi_48920, mvi_59850.
(8) 3-Hydroxypimeloyl-[acp] methyl ester => Enoylpimeloyl-[acp] methyl ester. 3-Hydroxypimeloyl-[acp] methyl ester <=> Enoylpimeloyl-[acp] methyl ester + H2O (R10121, EC 4.2.1.59). Catalysed by 3-hydroxyacyl-[acyl-carrier-protein] dehydratase: fabZ, mvi_46570.
(9) Enoylpimeloyl-[acp] methyl ester => Pimeloyl-[acyl-carrier protein] methyl ester. Enoylpimeloyl-[acp] methyl ester + NADPH + H+ <=> Pimeloyl-[acyl-carrier protein] methyl ester + NADP+ (R10122, EC 1.3.1.10). Catalysed by enoyl-[acyl-carrier protein] reductase I: mvi_32150, fabI.
(10) Pimeloyl-[acyl-carrier protein] methyl ester => Pimeloyl-[acyl-carrier protein]. Reaction R09725. No gene is listed for this step.

[Reaction sequence 15 (genes listed for only part of it)]
(1) GTP => 2,5-Diamino-6-(5-phospho-D-ribosylamino)pyrimidin-4(3H)-one. Reaction R00425 (ribA_1, ribA_2), as in step 1 of reaction sequence 13.
(2) 2,5-Diamino-6-(5-phospho-D-ribosylamino)pyrimidin-4(3H)-one => Dihydroneopterin phosphate. Reaction R11072. No gene is listed for this step.
(3) Dihydroneopterin phosphate => 7,8-Dihydroneopterin. Reaction R04621. No gene is listed for this step.
(4) 7,8-Dihydroneopterin => 6-(Hydroxymethyl)-7,8-dihydropterin. 7,8-Dihydroneopterin <=> Glycolaldehyde + 6-(Hydroxymethyl)-7,8-dihydropterin (R03504, EC 4.1.2.25). Catalysed by 7,8-dihydroneopterin aldolase/epimerase/oxygenase: folA_1 (mvi_49840).
(5) 6-(Hydroxymethyl)-7,8-dihydropterin => 6-Hydroxymethyl-7,8-dihydropterin diphosphate. ATP + 6-(Hydroxymethyl)-7,8-dihydropterin <=> AMP + 6-Hydroxymethyl-7,8-dihydropterin diphosphate (R03503, EC 2.7.6.3). Catalysed by 2-amino-4-hydroxy-6-hydroxymethyldihydropteridine diphosphokinase: folK (mvi_49850).
(6) From the product of step 4: 6-(Hydroxymethyl)-7,8-dihydropterin => Dihydropteroate. 6-(Hydroxymethyl)-7,8-dihydropterin + 4-Aminobenzoate <=> Dihydropteroate + H2O (R03066, EC 2.5.1.15). Catalysed by dihydropteroate synthase: folP (mvi_49830).
(7) From the product of step 5: 6-Hydroxymethyl-7,8-dihydropterin diphosphate => Dihydropteroate. 6-Hydroxymethyl-7,8-dihydropterin diphosphate + 4-Aminobenzoate <=> Diphosphate + Dihydropteroate (R03067, EC 2.5.1.15). Catalysed by dihydropteroate synthase: folP.
(8) Dihydropteroate => Dihydrofolate. ATP + Dihydropteroate + L-Glutamate <=> ADP + Orthophosphate + Dihydrofolate (R02237, EC 6.3.2.12, 6.3.2.17). Catalysed by dihydrofolate synthase / folylpolyglutamate synthase: folC_1 (mvi_24610), folC_2 (mvi_33800).
(9) Dihydrofolate <=> Tetrahydrofolate. Tetrahydrofolate + NAD+ <=> Dihydrofolate + NADH + H+ (R00936, EC 1.5.1.3). Catalysed by dihydrofolate reductase: mvi_01880. Alternatively: Tetrahydrofolate + NADP+ <=> Dihydrofolate + NADPH + H+ (R00939, EC 1.5.1.3). Catalysed by dihydrofolate reductase: mvi_01880.

[Reaction sequence 16]
(1) L-Glutamine => Carbamoyl phosphate. 2 ATP + L-Glutamine + HCO3- + H2O <=> 2 ADP + Orthophosphate + L-Glutamate + Carbamoyl phosphate (R00575, EC 6.3.5.5). Catalysed by carbamoyl-phosphate synthase large subunit: carB (mvi_35120); carbamoyl-phosphate synthase small subunit: carA (mvi_59240).
(2) Carbamoyl phosphate => N-Carbamoyl-L-aspartate. Carbamoyl phosphate + L-Aspartate <=> Orthophosphate + N-Carbamoyl-L-aspartate (R01397, EC 2.1.3.2). Catalysed by aspartate carbamoyltransferase catalytic subunit: pyrB (mvi_58200).
(3) N-Carbamoyl-L-aspartate => (S)-Dihydroorotate. (S)-Dihydroorotate + H2O <=> N-Carbamoyl-L-aspartate (R01993, EC 3.5.2.3). Catalysed by dihydroorotase: mvi_01790, mvi_53950, pyrC (mvi_58180).
(4) (S)-Dihydroorotate => Orotate. (S)-Dihydroorotate + Quinone <=> Orotate + Hydroquinone (R01868, EC 1.3.5.2). Catalysed by dihydroorotate dehydrogenase: pyrD (mvi_05500).
(5) Orotate + 5-Phospho-alpha-D-ribose 1-diphosphate => Orotidine 5'-phosphate. Orotidine 5'-phosphate + Diphosphate <=> Orotate + 5-Phospho-alpha-D-ribose 1-diphosphate (R01870, EC 2.4.2.10). Catalysed by orotate phosphoribosyltransferase: pyrE (mvi_34250).
(6) Orotidine 5'-phosphate => UMP. Orotidine 5'-phosphate <=> UMP + CO2 (R00965, EC 4.1.1.23). Catalysed by orotidine-5'-phosphate decarboxylase: pyrF (mvi_57630).

[Reaction sequence 17 (genes listed for only part of it)]
(1) Sulfur-carrier protein => Adenylyl-[sulfur-carrier protein]. Reaction R07459. No gene is listed for this step.
(2) Adenylyl-[sulfur-carrier protein] => Thiocarboxy-[sulfur-carrier protein]. Reaction R07461. No gene is listed for this step.
(3) New starting compound: Glycine => Iminoglycine. Glycine + Oxygen <=> Iminoglycine + Hydrogen peroxide (R07463, EC 1.4.3.19). Catalysed by glycine oxidase: thiO (mvi_59160).
(4) 1-Deoxy-D-xylulose 5-phosphate + Iminoglycine + Thiocarboxy-[sulfur-carrier protein] => 2-[(2R,5Z)-2-Carboxy-4-methylthiazol-5(2H)-ylidene]ethyl phosphate. 1-Deoxy-D-xylulose 5-phosphate + Iminoglycine + Thiocarboxy-[sulfur-carrier protein] <=> 2-[(2R,5Z)-2-Carboxy-4-methylthiazol-5(2H)-ylidene]ethyl phosphate + Sulfur-carrier protein + 2 H2O (R10247, EC 2.8.1.10). Catalysed by thiazole synthase: thiG (mvi_59130).
(5) 2-[(2R,5Z)-2-Carboxy-4-methylthiazol-5(2H)-ylidene]ethyl phosphate => 2-(2-Carboxy-4-methylthiazol-5-yl)ethyl phosphate. Reaction R09977. No gene is listed for this step.
(6) New starting compound: Aminoimidazole ribotide => 4-Amino-2-methyl-5-(phosphooxymethyl)pyrimidine. Aminoimidazole ribotide + S-Adenosyl-L-methionine <=> 4-Amino-2-methyl-5-(phosphooxymethyl)pyrimidine + 5'-Deoxyadenosine + L-Methionine + Formate + CO (R03472, EC 4.1.99.17). Catalysed by phosphomethylpyrimidine synthase: thiC (mvi_44410).
(7) 4-Amino-2-methyl-5-(phosphooxymethyl)pyrimidine => 4-Amino-5-hydroxymethyl-2-methylpyrimidine diphosphate. ATP + 4-Amino-2-methyl-5-(phosphooxymethyl)pyrimidine <=> ADP + 4-Amino-5-hydroxymethyl-2-methylpyrimidine diphosphate (R04509, EC 2.7.4.7). Catalysed by hydroxymethylpyrimidine/phosphomethylpyrimidine kinase: thiD (mvi_31760).
(8) 4-Amino-5-hydroxymethyl-2-methylpyrimidine diphosphate + 2-(2-Carboxy-4-methylthiazol-5-yl)ethyl phosphate => Thiamin monophosphate. 4-Amino-5-hydroxymethyl-2-methylpyrimidine diphosphate + 2-(2-Carboxy-4-methylthiazol-5-yl)ethyl phosphate <=> Thiamin monophosphate + Diphosphate + CO2 (R10712, EC 2.5.1.3). Catalysed by thiamine-phosphate pyrophosphorylase: thiE (mvi_31770), mvi_38370, mvi_59120.
(9) Thiamin monophosphate => Thiamin diphosphate. ATP + Thiamin monophosphate <=> ADP + Thiamin diphosphate (R00617, EC 2.7.4.16). Catalysed by thiamine-monophosphate kinase: thiL (mvi_58840).

[Reaction sequence 18 (genes listed for only part of it)]
(1) Chorismate <=> 4-Hydroxybenzoate. Reaction R01302. No gene is listed for this step.
(2) 4-Hydroxybenzoate + all-trans-Polyprenyl diphosphate => 4-Hydroxy-3-polyprenylbenzoate. all-trans-Polyprenyl diphosphate + 4-Hydroxybenzoate <=> 4-Hydroxy-3-polyprenylbenzoate + Diphosphate (R05000, EC 2.5.1.39). Catalysed by 4-hydroxybenzoate polyprenyltransferase: ubiA (mvi_57810).
(3) 4-Hydroxy-3-polyprenylbenzoate => 2-Polyprenylphenol. Reaction R04985. No gene is listed for this step.
(4) 2-Polyprenylphenol => 2-Polyprenyl-6-hydroxyphenol. Reaction R08768. No gene is listed for this step.
(5) 2-Polyprenyl-6-hydroxyphenol => 2-Polyprenyl-6-methoxyphenol. 2-Polyprenyl-6-hydroxyphenol + S-Adenosyl-L-methionine <=> 2-Polyprenyl-6-methoxyphenol + S-Adenosyl-L-homocysteine (R08769, EC 2.1.1.222). Catalysed by 2-polyprenyl-6-hydroxyphenyl methylase / 3-demethylubiquinone-9 3-methyltransferase: ubiG (mvi_51210).
(6) 2-Polyprenyl-6-methoxyphenol => 2-Methoxy-6-all-trans-polyprenyl-1,4-benzoquinol. 2-Polyprenyl-6-methoxyphenol + Oxygen <=> 2-Methoxy-6-all-trans-polyprenyl-1,4-benzoquinol + H2O (R12658, EC 1.14.13.-). Catalysed by 2-octaprenyl-6-methoxyphenol hydroxylase: mvi_06120, mvi_25750.
(7) 2-Methoxy-6-all-trans-polyprenyl-1,4-benzoquinol => 5-Methoxy-2-methyl-3-(all-trans-polyprenyl)benzene-1,4-diol. S-Adenosyl-L-methionine + 2-Methoxy-6-all-trans-polyprenyl-1,4-benzoquinol <=> S-Adenosyl-L-homocysteine + 5-Methoxy-2-methyl-3-(all-trans-polyprenyl)benzene-1,4-diol (R09737, EC 2.1.1.201). Catalysed by demethylmenaquinone methyltransferase / 2-methoxy-6-polyprenyl-1,4-benzoquinol methylase: ubiE (mvi_49140).
(8) 5-Methoxy-2-methyl-3-(all-trans-polyprenyl)benzene-1,4-diol => 3-Demethylubiquinol. Reaction R12067. No gene is listed for this step.
(9) 3-Demethylubiquinol => Ubiquinol. S-Adenosyl-L-methionine + 3-Demethylubiquinol <=> S-Adenosyl-L-homocysteine + Ubiquinol (R12657, EC 2.1.1.64). Catalysed by 2-polyprenyl-6-hydroxyphenyl methylase / 3-demethylubiquinone-9 3-methyltransferase: ubiG.

[Reaction sequence 19 (genes listed for only part of it)]
(1) D-Erythrose 4-phosphate <=> 4-Phospho-D-erythronate. Reaction R01825. No gene is listed for this step.
(2) 4-Phospho-D-erythronate <=> 2-Oxo-3-hydroxy-4-phosphobutanoate. Reaction R04210. No gene is listed for this step.
(3) 2-Oxo-3-hydroxy-4-phosphobutanoate <=> O-Phospho-4-hydroxy-L-threonine. O-Phospho-4-hydroxy-L-threonine + 2-Oxoglutarate <=> 2-Oxo-3-hydroxy-4-phosphobutanoate + L-Glutamate (R05085, EC 2.6.1.52). Catalysed by phosphoserine aminotransferase: serC (mvi_51620).
(4) O-Phospho-4-hydroxy-L-threonine => 2-Amino-3-oxo-4-phosphonooxybutyrate. O-Phospho-4-hydroxy-L-threonine + NAD+ <=> 2-Amino-3-oxo-4-phosphonooxybutyrate + NADH + H+ (R05681, EC 1.1.1.262). Catalysed by 4-hydroxythreonine-4-phosphate dehydrogenase: pdxA_2 (mvi_59540).
(5) 2-Amino-3-oxo-4-phosphonooxybutyrate => 3-Amino-2-oxopropyl phosphate. 2-Amino-3-oxo-4-phosphonooxybutyrate <=> 3-Amino-2-oxopropyl phosphate + CO2 (R07406, EC 1.1.1.262). Catalysed by 4-hydroxythreonine-4-phosphate dehydrogenase: pdxA_2.
(6) 3-Amino-2-oxopropyl phosphate => Pyridoxine phosphate. 3-Amino-2-oxopropyl phosphate + 1-Deoxy-D-xylulose 5-phosphate <=> Pyridoxine phosphate + Orthophosphate + 2 H2O (R05838, EC 2.6.99.2). Catalysed by pyridoxine 5-phosphate synthase: pdxJ (mvi_35050).
(7) Pyridoxine phosphate => Pyridoxal phosphate. Pyridoxine phosphate + Oxygen <=> Hydrogen peroxide + Pyridoxal phosphate (R00278, EC 1.4.3.5). Catalysed by pyridoxamine 5'-phosphate oxidase: mvi_26210, pdxH (mvi_44260).

[Reaction sequence 20 (genes listed for only part of it)]
(1) L-Valine <=> 3-Methyl-2-oxobutanoic acid. L-Valine + 2-Oxoglutarate <=> 3-Methyl-2-oxobutanoic acid + L-Glutamate (R01214, EC 2.6.1.42). Catalysed by branched-chain amino acid aminotransferase: mvi_03360, ilvE (mvi_17450), ilvE2 (mvi_53400).
(2) 3-Methyl-2-oxobutanoic acid => 2-Dehydropantoate. 5,10-Methylenetetrahydrofolate + 3-Methyl-2-oxobutanoic acid + H2O <=> Tetrahydrofolate + 2-Dehydropantoate (R01226, EC 2.1.2.11). Catalysed by 3-methyl-2-oxobutanoate hydroxymethyltransferase: panB3 (mvi_48530).
(3) 2-Dehydropantoate => (R)-Pantoate. (R)-Pantoate + NADP+ <=> 2-Dehydropantoate + NADPH + H+ (R02472, EC 1.1.1.169). Catalysed by 2-dehydropantoate 2-reductase: mvi_05820, mvi_45640, mvi_47140.
(4) New starting compound: L-Aspartate => beta-Alanine. Reaction R00489. No gene is listed for this step.
(5) (R)-Pantoate + beta-Alanine => Pantothenate. ATP + (R)-Pantoate + beta-Alanine <=> AMP + Diphosphate + Pantothenate (R02473, EC 6.3.2.1). Catalysed by pantoate--beta-alanine ligase: panC (mvi_15300).

[Reaction sequence 21 (genes listed for only part of it)]
(1) Pimeloyl-[acyl-carrier protein] => 8-Amino-7-oxononanoate. Pimeloyl-[acyl-carrier protein] + L-Alanine <=> 8-Amino-7-oxononanoate + Acyl-carrier protein + CO2 (R10124, EC 2.3.1.47). Catalysed by 8-amino-7-oxononanoate synthase: mvi_28030.
(2) New starting compound: Pimeloyl-CoA => 8-Amino-7-oxononanoate. Pimeloyl-CoA + L-Alanine <=> 8-Amino-7-oxononanoate + CoA + CO2 (R03210, EC 2.3.1.47). Catalysed by 8-amino-7-oxononanoate synthase: mvi_28030.
(3) 8-Amino-7-oxononanoate => 7,8-Diaminononanoate. Reaction R03231. No gene is listed for this step.
(4) 7,8-Diaminononanoate => Dethiobiotin. Reaction R03182. No gene is listed for this step.
(5) Dethiobiotin => Biotin. Dethiobiotin + Sulfur donor + 2 S-Adenosyl-L-methionine + 2 e- + 2 H+ <=> Biotin + 2 L-Methionine + 2 5'-Deoxyadenosine (R01078, EC 2.8.1.6). Catalysed by biotin synthase: bioB (mvi_18960).

[Reaction sequence 22 (genes listed for only part of it)]
(1) D-Glyceraldehyde 3-phosphate => (5-Formylfuran-3-yl)methyl phosphate. (5-Formylfuran-3-yl)methyl phosphate + Orthophosphate + 2 H2O <=> 2 D-Glyceraldehyde 3-phosphate (R10935, EC 4.2.3.153). Catalysed by (5-formylfuran-3-yl)methyl phosphate synthase: mvi_45740.
(2) (5-Formylfuran-3-yl)methyl phosphate => [5-(Aminomethyl)furan-3-yl]methyl phosphate. Reaction R11038. No gene is listed for this step.
(3) [5-(Aminomethyl)furan-3-yl]methyl phosphate => [5-(Aminomethyl)furan-3-yl]methyl diphosphate. [5-(Aminomethyl)furan-3-yl]methyl phosphate + ATP <=> [5-(Aminomethyl)furan-3-yl]methyl diphosphate + ADP (R11039, EC 2.7.4.31). Catalysed by 5-(aminomethyl)-3-furanmethanol phosphate kinase: mvi_45730.
(4) New starting compound: L-Tyrosine => Tyramine. Reaction R00736. No gene is listed for this step.
(5) Tyramine => gamma-Glutamyltyramine. Reaction R10902. No gene is listed for this step.
(6) [5-(Aminomethyl)furan-3-yl]methyl diphosphate + gamma-Glutamyltyramine => (4-{4-[2-(gamma-L-Glutamylamino)ethyl]phenoxymethyl}furan-2-yl)methanamine. [5-(Aminomethyl)furan-3-yl]methyl diphosphate + gamma-Glutamyltyramine <=> (4-{4-[2-(gamma-L-Glutamylamino)ethyl]phenoxymethyl}furan-2-yl)methanamine + Diphosphate (R11040, EC 2.5.1.131). Catalysed by (4-(4-[2-(gamma-L-glutamylamino)ethyl]phenoxymethyl)furan-2-yl)methanamine synthase: mvi_43420.

[Further reactions]
Demethylmenaquinol => Menaquinol. Demethylmenaquinol + S-Adenosyl-L-methionine <=> Menaquinol + S-Adenosyl-L-homocysteine (R09736, EC 2.1.1.163). Catalysed by demethylmenaquinone methyltransferase / 2-methoxy-6-polyprenyl-1,4-benzoquinol methylase: ubiE.
Coproporphyrin III => Fe-coproporphyrin III. Fe-coproporphyrin III + 2 H+ <=> Coproporphyrin III + Fe2+ (R11329, EC 4.99.1.9). Catalysed by protoporphyrin/coproporphyrin ferrochelatase: hemH.
L-Formylkynurenine => L-Kynurenine. L-Formylkynurenine + H2O <=> Formate + L-Kynurenine (R01959, EC 3.5.1.9). Catalysed by arylformamidase: mvi_06410, mvi_24540.
Glycine => 5-Aminolevulinate. Succinyl-CoA + Glycine <=> 5-Aminolevulinate + CoA + CO2 (R00830, EC 2.3.1.37). Catalysed by 5-aminolevulinate synthase: hemA_1 (mvi_09290), hemA_2 (mvi_14240).
Sirohydrochlorin => Siroheme. Siroheme + 2 H+ <=> Fe2+ + Sirohydrochlorin (R02864, EC 4.99.1.4). Catalysed by uroporphyrin-III C-methyltransferase / precorrin-2 dehydrogenase / sirohydrochlorin ferrochelatase: cysG.
D-Glucose 1-phosphate => UDP-glucose. UTP + D-Glucose 1-phosphate <=> Diphosphate + UDP-glucose (R00289, EC 2.7.7.9). Catalysed by UTP--glucose-1-phosphate uridylyltransferase: galU (mvi_29370).
UDP-glucose => UDP-glucuronate. UDP-glucose + H2O + 2 NAD+ <=> UDP-glucuronate + 2 NADH + 2 H+ (R00286, EC 1.1.1.22). Catalysed by UDPglucose 6-dehydrogenase: ugdH_1 (mvi_20860), ugdH_2 (mvi_28000).
L-Gulonate => L-Gulono-1,4-lactone. L-Gulono-1,4-lactone + H2O <=> L-Gulonate (R02933, EC 3.1.1.17). Catalysed by gluconolactonase: mvi_01470, mvi_07250, gnl (mvi_07530), GNL (mvi_22420), mvi_24100, mvi_46080.
3-Aminopropanal => beta-Alanine. 3-Aminopropanal + NAD+ + H2O <=> beta-Alanine + NADH + H+ (R00904, EC 1.2.1.3). Catalysed by aldehyde dehydrogenase (NAD+): mvi_37880, mvi_38060, mvi_56690.
Chorismate => 4-Amino-4-deoxychorismate. Chorismate + L-Glutamine <=> 4-Amino-4-deoxychorismate + L-Glutamate (R01716, EC 2.6.1.85). Catalysed by para-aminobenzoate synthetase component II: pabA (mvi_25810); para-aminobenzoate synthetase component I: pabB (mvi_25800).
4-Amino-4-deoxychorismate => 4-Aminobenzoate. 4-Amino-4-deoxychorismate <=> 4-Aminobenzoate + Pyruvate (R05553, EC 4.1.3.38). Catalysed by 4-amino-4-deoxychorismate lyase: mvi_25820.
Phylloquinone => Phylloquinol. Phylloquinone + NADH + H+ <=> Phylloquinol + NAD+ (R03816, EC 1.6.5.2). Catalysed by NAD(P)H dehydrogenase (quinone): mvi_42660.
Heme => Heme O. Heme + H2O + trans,trans-Farnesyl diphosphate <=> Heme O + Diphosphate (R07411, EC 2.5.1.141). Catalysed by heme o synthase: ctaB (mvi_21100).
Heme O => Heme A. Heme O + H2O + 2 Acceptor <=> Heme A + 2 Reduced acceptor (R07412, EC 1.17.99.9). Catalysed by heme a synthase: ctaA (mvi_10870).
GTP => 7,8-Dihydroneopterin 3'-triphosphate. GTP + H2O <=> 7,8-Dihydroneopterin 3'-triphosphate + Formate (R00424, EC 3.5.4.16). Catalysed by GTP cyclohydrolase IA: folE (mvi_18790).
7,8-Dihydroneopterin 3'-triphosphate => 6-Pyruvoyltetrahydropterin. 7,8-Dihydroneopterin 3'-triphosphate <=> 6-Pyruvoyltetrahydropterin + Triphosphate (R04286, EC 4.2.3.12). Catalysed by 6-pyruvoyltetrahydropterin/6-carboxytetrahydropterin synthase: mvi_39750.
4-Methyl-5-(2-phosphooxyethyl)thiazole + 4-Amino-5-hydroxymethyl-2-methylpyrimidine diphosphate => Thiamin monophosphate. 4-Amino-5-hydroxymethyl-2-methylpyrimidine diphosphate + 4-Methyl-5-(2-phosphooxyethyl)thiazole <=> Diphosphate + Thiamin monophosphate (R03223, EC 2.5.1.3). Catalysed by thiamine-phosphate pyrophosphorylase: thiE, mvi_38370, mvi_59120.
Menaquinone => Menaquinol. Menaquinone + H+ + NADH <=> Menaquinol + NAD+ (R02964, EC 1.6.5.2). Catalysed by NAD(P)H dehydrogenase (quinone): mvi_42660.
NAD+ => NADP+. ATP + NAD+ <=> ADP + NADP+ (R00104, EC 2.7.1.23). Catalysed by NAD+ kinase: nadK (mvi_48360).
Dihydrofolate <=> Folate. Dihydrofolate + NAD+ <=> Folate + NADH + H+ (R02235, EC 1.5.1.3). Catalysed by dihydrofolate reductase: mvi_01880.
Folate => Tetrahydrofolate. Tetrahydrofolate + 2 NAD+ <=> Folate + 2 NADH + 2 H+ (R00937, EC 1.5.1.3). Catalysed by dihydrofolate reductase: mvi_01880.
Tetrahydrofolate <=> THF-L-glutamate. ATP + Tetrahydrofolate + L-Glutamate <=> ADP + Orthophosphate + THF-L-glutamate (R00942, EC 6.3.2.17). Catalysed by dihydrofolate synthase / folylpolyglutamate synthase: folC_1, folC_2.
Folate => Tetrahydrofolate. Tetrahydrofolate + 2 NADP+ <=> Folate + 2 NADPH + 2 H+ (R00940, EC 1.5.1.3). Catalysed by dihydrofolate reductase: mvi_01880.
Dihydrofolate <=> Folate. Dihydrofolate + NADP+ <=> Folate + NADPH + H+ (R02236, EC 1.5.1.3). Catalysed by dihydrofolate reductase: mvi_01880.
UDP-glucuronate <=> UDP-D-galacturonate (R01385, EC 5.1.3.6). Catalysed by UDP-glucuronate 4-epimerase: mvi_16900, mvi_20940.
4-Amino-5-hydroxymethyl-2-methylpyrimidine => 4-Amino-2-methyl-5-(phosphooxymethyl)pyrimidine. ATP + 4-Amino-5-hydroxymethyl-2-methylpyrimidine <=> ADP + 4-Amino-2-methyl-5-(phosphooxymethyl)pyrimidine (R03471, EC 2.7.1.49). Catalysed by hydroxymethylpyrimidine/phosphomethylpyrimidine kinase: thiD.
Enzyme N6-(dihydrolipoyl)lysine <=> Enzyme N6-(lipoyl)lysine. Enzyme N6-(dihydrolipoyl)lysine + NAD+ <=> Enzyme N6-(lipoyl)lysine + NADH + H+ (R07618, EC 1.8.1.4). Catalysed by dihydrolipoyl dehydrogenase: mvi_02200, lpdA_1 (mvi_04980), lpdA_2 (mvi_17130), mvi_27960, mvi_34140.
Pyridoxal <=> Pyridoxal phosphate. ATP + Pyridoxal <=> ADP + Pyridoxal phosphate (R00174, EC 2.7.1.35). Catalysed by pyridoxine kinase: pdxY (mvi_04300).
L-Methionine => S-Adenosyl-L-methionine. Orthophosphate + Diphosphate + S-Adenosyl-L-methionine <=> ATP + L-Methionine + H2O (R00177, EC 2.5.1.6). Catalysed by S-adenosylmethionine synthetase: metK (mvi_58250).
Nicotinamide => Nicotinate. Nicotinamide + H2O <=> Nicotinate + Ammonia (R01268, EC 3.5.1.19). Catalysed by nicotinamidase/pyrazinamidase: mvi_25770.
Nicotinate => Nicotinate D-ribonucleotide. Nicotinate D-ribonucleotide + Diphosphate + ADP + Orthophosphate <=> Nicotinate + 5-Phospho-alpha-D-ribose 1-diphosphate + ATP + H2O + H+ (R01724, EC 6.3.4.21). Catalysed by nicotinate phosphoribosyltransferase: pncB (mvi_37300).
Cob(I)alamin => Cobamide coenzyme. ATP + Cob(I)alamin <=> Triphosphate + Cobamide coenzyme (R01492, EC 2.5.1.17). Catalysed by cob(I)alamin adenosyltransferase: mvi_10590; cob(I)alamin adenosyltransferase: cobO.
Pyridoxine <=> Pyridoxine phosphate. ATP + Pyridoxine <=> ADP + Pyridoxine phosphate (R01909, EC 2.7.1.35). Catalysed by pyridoxine kinase: pdxY.
3-(4-Hydroxyphenyl)pyruvate => Homogentisate. 3-(4-Hydroxyphenyl)pyruvate + Oxygen <=> Homogentisate + CO2 (R02521, EC 1.13.11.27). Catalysed by 4-hydroxyphenylpyruvate dioxygenase: mvi_16000.
7,8-Dihydromethanopterin => 5,6,7,8-Tetrahydromethanopterin. 5,6,7,8-Tetrahydromethanopterin + NADP+ <=> 7,8-Dihydromethanopterin + H+ + NADPH (R03388, EC 1.5.1.47). Catalysed by dihydromethanopterin reductase: mvi_35670.
5,6,7,8-Tetrahydromethanopterin => Tetrahydrosarcinapterin. ATP + 5,6,7,8-Tetrahydromethanopterin + L-Glutamate <=> ADP + Orthophosphate + Tetrahydrosarcinapterin (R09594, EC 6.3.2.33). Catalysed by tetrahydromethanopterin:alpha-L-glutamate ligase: mvi_45920.
L-Cysteine => [Enzyme]-S-sulfanylcysteine. [Enzyme]-cysteine + L-Cysteine <=> [Enzyme]-S-sulfanylcysteine + L-Alanine (R07460, EC 2.8.1.7). Catalysed by cysteine desulfurase: nifS_1 (mvi_43810), nifS_2 (mvi_60420).
Reduced FMN => Dimethylbenzimidazole. Reduced FMN + Oxygen <=> Dimethylbenzimidazole + D-Erythrose 4-phosphate + H2O (R09083, EC 1.13.11.79). Catalysed by 5,6-dimethylbenzimidazole synthase: mvi_59650.
7,8-Dihydrobiopterin => Tetrahydrobiopterin. Tetrahydrobiopterin + NADP+ <=> 7,8-Dihydrobiopterin + NADPH + H+ (R11765, EC 1.5.1.3). Catalysed by dihydrofolate reductase: mvi_01880.
THF-polyglutamate <=> THF-polyglutamate. ATP + THF-polyglutamate(n) + L-Glutamate <=> ADP + Orthophosphate + THF-polyglutamate(n+1) (R04241, EC 6.3.2.17). Catalysed by dihydrofolate synthase / folylpolyglutamate synthase: folC_1, folC_2.

This pathway is Biosynthesis of cofactors - Methylobacterium indicum.
KEGG pathway mind01240

[Modules complete in this genome]
Adenine ribonucleotide biosynthesis, IMP => ADP,ATP (M00049)
Pyrimidine ribonucleotide biosynthesis, UMP => UDP/UTP,CDP/CTP (M00052)
C1-unit interconversion, prokaryotes (M00140)
NAD biosynthesis, aspartate => quinolinate => NAD (M00115)
Glutathione biosynthesis, glutamate => glutathione (M00118)
Coenzyme A biosynthesis, pantothenate => CoA (M00120)
Cobalamin biosynthesis, cobyrinate a,c-diamide => cobalamin (M00122)
Lipoic acid biosynthesis, plants and bacteria, octanoyl-ACP => dihydrolipoyl-E2/H (M00881)
Molybdenum cofactor biosynthesis, GTP => molybdenum cofactor (M00880)
